# Cardiolipin Biosynthesis CL(i-14:0/19:0/i-19:0/a-25:0) (PW247474)

Organism: Homo sapiens
Category: Metabolic

## Reactions among these elements
1. Dihydroxyacetone phosphate + NADH => Glycerol 3-phosphate + NAD; catalyst: Glycerol-3-phosphate dehydrogenase [NAD(+)], cytoplasmic (GPD1)
2. Isotetradecanoyl-CoA + Glycerol 3-phosphate => Coenzyme A + LysoPA(i-14:0/0:0); catalyst: Glycerol-3-phosphate acyltransferase (GPAM)

## Proteins
Glycerol-3-phosphate dehydrogenase [NAD(+)], cytoplasmic (GPD1, P21695); 1-Acyl-sn-glycerol-3-phosphate acyltransferase epsilon (AGPAT5, Q9NUQ2); Phosphatidate cytidylyltransferase 2 (CDS2, O95674); CDP-diacylglycerol--glycerol-3-phosphate 3-phosphatidyltransferase, mitochondrial (PGS1, Q32NB8); Phosphatidylglycerophosphatase and protein-tyrosine phosphatase 1 (PTPMT1, Q8WUK0); Cardiolipin synthase (CRLS1, Q9UJA2); Glycerol-3-phosphate acyltransferase

## Genes in the diagram
GPAM

## Metabolites
CDP-DG(i-19:0/a-25:0); Coenzyme A; Cytidine monophosphate; Cytidine triphosphate; Dihydroxyacetone phosphate; Glycerol 3-phosphate; Hydrogen Ion; Isotetradecanoyl-CoA; LysoPA(i-14:0/0:0); NAD; NADH; Nonadecanoyl-CoA; PG(16:0/16:0); Phosphate; Pyrophosphate; Water

## Description
Cardiolipin (CL) is an important component of the inner mitochondrial membrane where it constitutes about 20% of the total lipid composition. It is essential for the optimal function of numerous enzymes that are involved in mitochondrial energy metabolism (Wikipedia). Cardiolipin biosynthesis occurs mainly in the mitochondria, but there also exists an alternative synthesis route for CDP-diacylglycerol that takes place in the endoplasmic reticulum. This second route may supplement this pathway. All membrane-localized enzymes are coloured dark green in the image. First, dihydroxyacetone phosphate (or glycerone phosphate) from glycolysis is used by the cytosolic enzyme glycerol-3-phosphate dehydrogenase [NAD(+)] to synthesize sn-glycerol 3-phosphate. Second, the mitochondrial outer membrane enzyme glycerol-3-phosphate acyltransferase esterifies an acyl-group to the sn-1 position of sn-glycerol 3-phosphate to form 1-acyl-sn-glycerol 3-phosphate (lysophosphatidic acid or LPA). Third, the enzyme 1-acyl-sn-glycerol-3-phosphate acyltransferase converts LPA into phosphatidic acid (PA or 1,2-diacyl-sn-glycerol 3-phosphate) by esterifying an acyl-group to the sn-2 position of the glycerol backbone. PA is then transferred to the inner mitochondrial membrane to continue cardiolipin synthesis. Fourth, magnesium-dependent phosphatidate cytidylyltransferase catalyzes the conversion of PA into CDP-diacylglycerol. Fifth, CDP-diacylglycerol--glycerol-3-phosphate 3-phosphatidyltransferase synthesizes phosphatidylglycerophosphate (PGP). Sixth, phosphatidylglycerophosphatase and protein-tyrosine phosphatase dephosphorylates PGP to form phosphatidylglycerol (PG). Last, cardiolipin synthase catalyzes the synthesis of cardiolipin by transferring a phosphatidyl group from a second CDP-diacylglycerol to PG. It requires a divalent metal cation cofactor.

## References
PMID 16678169, PMID 21173190, PMID 22409430, PMID 18238778, PMID 16460752